AGORA2 Enterococcus faecium C68: Peptide metabolism
Organism: Enterococcus faecium C68
18 reactions and 3 genes.

1. Hydrolysis of L-alanyl-L-aspartate, EC 3.4.11.23
   L-alanyl-L-aspartate + H2O <=> L-alanine + L-aspartate  (cytosol)
   Genes: EFXG_RS09390 or EFXG_RS04570 or EFXG_RS12085

2. Hydrolysis of L-alanyl-L-glutamine, EC 3.4.11.23
   L-alanyl-L-glutamine + H2O <=> L-alanine + L-glutamine  (cytosol)
   Genes: EFXG_RS09390 or EFXG_RS04570 or EFXG_RS12085

3. Hydrolysis of L-alanyl-L-glutamate, EC 3.4.11.23
   L-alanyl-L-glutamate + H2O <=> L-alanine + L-glutamate  (cytosol)
   Genes: EFXG_RS09390 or EFXG_RS04570 or EFXG_RS12085

4. Hydrolysis of L-alanylglycine, EC 3.4.11.23
   L-alanylglycine + H2O <=> L-alanine + Glycine  (cytosol)
   Genes: EFXG_RS09390 or EFXG_RS04570 or EFXG_RS12085

5. Hydrolysis of L-alanyl-L-histidine, EC 3.4.11.23
   L-alanyl-L-histidine + H2O <=> L-alanine + L-histidine  (cytosol)
   Genes: EFXG_RS09390 or EFXG_RS04570 or EFXG_RS12085

6. Hydrolysis of L-alanyl-L-leucine, EC 3.4.11.23
   L-alanyl-L-leucine + H2O <=> L-alanine + L-leucine  (cytosol)
   Genes: EFXG_RS09390 or EFXG_RS04570 or EFXG_RS12085

7. Hydrolysis of L-alanyl-L-threonine, EC 3.4.11.23
   L-alanyl-L-threonine + H2O <=> L-alanine + L-threonine  (cytosol)
   Genes: EFXG_RS09390 or EFXG_RS04570 or EFXG_RS12085

8. Hydrolysis of L-methionyl-L-alanine, EC 3.4.11.23
   H2O + L-methionyl-L-alanine <=> L-alanine + L-methionine  (cytosol)
   Genes: EFXG_RS09390 or EFXG_RS04570 or EFXG_RS12085

9. Hydrolysis of Glycyl-L-methionine, EC 3.4.11.23
   Glycyl-L-methionine + H2O <=> Glycine + L-methionine  (cytosol)
   Genes: EFXG_RS09390 or EFXG_RS04570 or EFXG_RS12085

10. Hydrolysis of Glycyl-L-asparagine, EC 3.4.11.23
   Glycyl-L-asparagine + H2O <=> L-asparagine + Glycine  (cytosol)
   Genes: EFXG_RS09390 or EFXG_RS04570 or EFXG_RS12085

11. Hydrolysis of Glycyl-L-aspartate, EC 3.4.11.23
   Glycyl-L-aspartate + H2O <=> L-aspartate + Glycine  (cytosol)
   Genes: EFXG_RS09390 or EFXG_RS04570 or EFXG_RS12085

12. Hydrolysis of Glycyl-L-glutamine, EC 3.4.11.23
   Glycyl-L-glutamine + H2O <=> L-glutamine + Glycine  (cytosol)
   Genes: EFXG_RS09390 or EFXG_RS04570 or EFXG_RS12085

13. Hydrolysis of Glycyl-L-glutamate, EC 3.4.11.23
   Glycyl-L-glutamate + H2O <=> L-glutamate + Glycine  (cytosol)
   Genes: EFXG_RS09390 or EFXG_RS04570 or EFXG_RS12085

14. Hydrolysis of Glycylleucine, EC 3.4.11.2
   Glycylleucine + H2O <=> Glycine + L-leucine  (cytosol)
   Genes: EFXG_RS09390 or EFXG_RS04570 or EFXG_RS12085

15. Hydrolysis of Glycylphenylalanine, EC 3.4.11.2
   Glycylphenylalanine + H2O <=> Glycine + L-phenylalanine  (cytosol)
   Genes: EFXG_RS09390 or EFXG_RS04570 or EFXG_RS12085

16. Hydrolysis of Prolylglycine, EC 3.4.13.18
   Glycylproline + H2O <=> Glycine + L-proline  (cytosol)
   Genes: EFXG_RS09390 or EFXG_RS04570 or EFXG_RS12085

17. Hydrolysis of Glycyl-L-tyrosine, EC 3.4.11.23
   Glycyl-L-tyrosine + H2O <=> Glycine + L-tyrosine  (cytosol)
   Genes: EFXG_RS09390 or EFXG_RS04570 or EFXG_RS12085

18. Gly-Cys aminopeptidase
   Gly-Cys + H2O => L-cysteine + Glycine  (cytosol)
   Genes: EFXG_RS09390 or EFXG_RS04570 or EFXG_RS12085

Genes: EFXG_RS09390, EFXG_RS04570, EFXG_RS12085